GCF_964063395.1_Pediococcus_parvulus_F2-sp2-RGJ_protein_gapfilled_noO2_appliedMedium (Shinzen31/models_gapfilled): Lysine biosynthesis
Organism: an organism or community that the file does not name
11 reactions and 8 genes.
The model file names no subsystems; reactions are grouped by the subsystem or pathway that their identifiers have in BiGG, VMH, KEGG or MetaCyc, so a group may be only a fragment of its pathway.

reaction | equation | compartment | EC | gene rule | PMID
L-aspartate-4-semialdehyde hydro-lyase [adding pyruvate and cyclizing; (2S,4S)-4-hydroxy-2,3,4,5-tetrahydrodipicolinate-forming] | Pyruvate + L-Aspartate4-semialdehyde ⇌ (2S,4S)-4-Hydroxy-2,3,4,5-tetrahydrodipicolinate + H2O + H+ | cytosol | 4.3.3.7 | WP_229923054.1 | -
2,3,4,5-tetrahydrodipicolinate:NADP+ 4-oxidoreductase | H2O + NADP + tetrahydrodipicolinate ⇌ NADPH + H+ + (2S,4S)-4-Hydroxy-2,3,4,5-tetrahydrodipicolinate | cytosol | - | WP_057782840.1 | -
2,3,4,5-tetrahydrodipicolinate:NAD+ 4-oxidoreductase | H2O + NAD + tetrahydrodipicolinate ⇌ NADH + H+ + (2S,4S)-4-Hydroxy-2,3,4,5-tetrahydrodipicolinate | cytosol | 1.17.1.8 | WP_057782840.1 | -
N6-Acetyl-LL-2,6-diaminoheptanedioate amidohydrolase | N-acetyl-LL-2,6-diaminopimelate + H2O ⇌ Acetate + LL-2,6-Diaminopimelate | cytosol | 3.5.1.47 | WP_260274659.1 | -
LL-2,6-Diaminoheptanedioate 2-epimerase | LL-2,6-Diaminopimelate ⇌ meso-2,6-Diaminopimelate | cytosol | 5.1.1.7 | WP_068806115.1 | -
UDP-N-acetylmuramoyl-L-alanyl-D-glutamate:(L)-meso-2,6-diaminoheptanedioate gamma-ligase (ADP-forming) | meso-2,6-Diaminopimelate + UDP-N-acetylmuramoyl-L-alanyl-D-glutamate + ATP → UDP-N-acetylmuramoyl-L-alanyl-D-gamma-glutamyl-meso-2-6-diaminopimelate + ADP + Phosphate + H+ | cytosol | 6.3.2.13 | WP_367369559.1 | -
UDP-N-acetylmuramoyl-L-alanyl-D-glutamyl-meso-2,6-diaminoheptanedioate:D-alanyl-D-alanine ligase(ADP-forming) | ATP + Ala-Ala + UDP-N-acetylmuramoyl-L-alanyl-D-gamma-glutamyl-meso-2-6-diaminopimelate → ADP + Phosphate + H+ + UDP-N-acetylmuramoyl-L-alanyl-D-glutamyl-6-carboxy-L-lysyl-D-alanyl- D-alanine | cytosol | 6.3.2.10, 6.3.2.15 | WP_057783582.1 | -
meso-2,6-diaminoheptanedioate carboxy-lyase (L-lysine-forming) | H+ + meso-2,6-Diaminopimelate → L-Lysine + CO2 | cytosol | 4.1.1.20 | WP_057782834.1 | -
rxn03012 | L-2-Amino-6-oxopimelate → H2O + H+ + tetrahydrodipicolinate | cytosol | 3.5.99.- | - | -
Acetyl-CoA:L-2,3,4,5-tetrahydrodipicolinate N2-acetyltransferase | tetrahydrodipicolinate + H2O + Acetyl-CoA → L-2-Acetamido-6-oxopimelate + CoA | cytosol | 2.3.1.89 | WP_367369736.1 | -
2,3,4,5-Tetrahydrodipicolinate:NADP+ oxidoreductase | NADP + tetrahydrodipicolinate ⇌ NADPH + H+ + Dihydrodipicolinate | cytosol | 1.3.1.26 | WP_057782840.1 | -

Genes: WP_367369559.1, WP_367369736.1, WP_068806115.1, WP_229923054.1, WP_057782834.1, WP_057782840.1, WP_260274659.1, WP_057783582.1